AGORA2 Escherichia coli PA3: Nitrogen metabolism
Organism: Escherichia coli PA3
6 reactions and 3 genes.

- Cyanate + Water => Carbamate in the cytosol. carbamate hydro-lyase (EC 4.2.1.104), encoded by ECPA3_RS22615.
- Carbamate + 2 proton <=> Carbon dioxide + Ammonium in the cytosol. carbamate hydro-lyase (EC 4.2.1.104), encoded by ECPA3_RS22615.
- Cyanate + proton + Bicarbonate <=> Carbamate + Carbon dioxide in the cytosol. Cyanate C-N-lyase, encoded by ECPA3_RS22615.
- Nicotinamide adenine dinucleotide - reduced + 2 Nitric oxide + 2 O2 => proton + Nicotinamide adenine dinucleotide + 2 Nitrate in the cytosol. nitric oxide dioxygenase (EC 1.14.12.17), encoded by 1005488.3.3300_88.peg.
- Nicotinamide adenine dinucleotide phosphate - reduced + 2 Nitric oxide + 2 O2 => proton + Nicotinamide adenine dinucleotide phosphate + 2 Nitrate in the cytosol. nitric oxide dioxygenase (EC 1.14.12.17), encoded by 1005488.3.3300_88.peg.
- Water + 2 proton + (-)-Ureidoglycolate => Carbon dioxide + glyoxylate + 2 Ammonium in the cytosol. Ureidoglycolate hydrolase (EC 3.5.3.19), encoded by ECPA3_RS21780.

Genes: ECPA3_RS22615, 1005488.3.3300_88.peg, ECPA3_RS21780